Cardiolipin Biosynthesis CL(18:3(9Z,12Z,15Z)/20:0/20:4(8Z,11Z,14Z,17Z)/20:4(8Z,11Z,14Z,17Z)) (SMP0086557, PW087576)

Organism: Caenorhabditis elegans
Category: Metabolic

Summary:
Cardiolipin (CL) is an important component of the inner mitochondrial membrane where it constitutes about 20% of the total lipid composition. It is essential for the optimal function of numerous enzymes that are involved in mitochondrial energy metabolism (Wikipedia). Cardiolipin biosynthesis occurs mainly in the mitochondria, but there also exists an alternative synthesis route for CDP-diacylglycerol that takes place in the endoplasmic reticulum. This second route may supplement this pathway. All membrane-localized enzymes are coloured dark green in the image. First, dihydroxyacetone phosphate (or glycerone phosphate) from glycolysis is used by the cytosolic enzyme glycerol-3-phosphate dehydrogenase [NAD(+)] to synthesize sn-glycerol 3-phosphate. Second, the mitochondrial outer membrane enzyme glycerol-3-phosphate acyltransferase esterifies an acyl-group to the sn-1 position of sn-glycerol 3-phosphate to form 1-acyl-sn-glycerol 3-phosphate (lysophosphatidic acid or LPA). Third, the enzyme 1-acyl-sn-glycerol-3-phosphate acyltransferase converts LPA into phosphatidic acid (PA or 1,2-diacyl-sn-glycerol 3-phosphate) by esterifying an acyl-group to the sn-2 position of the glycerol backbone. PA is then transferred to the inner mitochondrial membrane to continue cardiolipin synthesis. Fourth, magnesium-dependent phosphatidate cytidylyltransferase catalyzes the conversion of PA into CDP-diacylglycerol. Fifth, CDP-diacylglycerol--glycerol-3-phosphate 3-phosphatidyltransferase synthesizes phosphatidylglycerophosphate (PGP). Sixth, phosphatidylglycerophosphatase and protein-tyrosine phosphatase dephosphorylates PGP to form phosphatidylglycerol (PG). Last, cardiolipin synthase catalyzes the synthesis of cardiolipin by transferring a phosphatidyl group from a second CDP-diacylglycerol to PG.

Proteins:
Probable glycerol-3-phosphate dehydrogenase 2 (gpdh-2, P34517); Probable cardiolipin synthase (CMP-forming) (crls-1, O01916); Uncharacterized protein (F13D11.3, Q19388); CDP-diacylglycerol--glycerol-3-phosphate 3-phosphatidyltransferase (pgs-1, Q9BL79); Phosphatidate cytidylyltransferase (cdgs-1, P53439); Putative 1-acyl-sn-glycerol-3-phosphate acyltransferase acl-1 (acl-1, Q93841); Probable glycerol-3-phosphate acyltransferase, mitochondrial (acl-6, Q22949)

Metabolites:
CDP-DG(18:3(9Z,12Z,15Z)/20:0); CDP-DG(20:4(8Z,11Z,14Z,17Z)/20:4(8Z,11Z,14Z,17Z)); CL(18:3(9Z,12Z,15Z)/20:0/20:4(8Z,11Z,14Z,17Z)/20:4(8Z,11Z,14Z,17Z)); Coenzyme A; Cytidine monophosphate; Cytidine triphosphate; Dihydroxyacetone phosphate; Eicosanoyl-CoA; Glycerol 3-phosphate; Hydrogen Ion; LPA(18:3(9Z,12Z,15Z)/0:0); NAD; NADH; PA(18:3(9Z,12Z,15Z)/20:0); PG(18:3(9Z,12Z,15Z)/20:0); PGP(18:3(9Z,12Z,15Z)/20:0); Phosphate; Pyrophosphate; Water; alpha-Linolenoyl-CoA

Reactions:
1. NADH + Dihydroxyacetone phosphate + Hydrogen Ion => NAD + Glycerol 3-phosphate; enzyme: Glycerol-3-phosphate dehydrogenase [NAD(+)], cytoplasmic (gpdh-2)
2. alpha-Linolenoyl-CoA + Glycerol 3-phosphate => Coenzyme A + LPA(18:3(9Z,12Z,15Z)/0:0); enzyme: Probable glycerol-3-phosphate acyltransferase, mitochondrial (acl-6)
3. Eicosanoyl-CoA + LPA(18:3(9Z,12Z,15Z)/0:0) => Coenzyme A + PA(18:3(9Z,12Z,15Z)/20:0); enzyme: Putative 1-acyl-sn-glycerol-3-phosphate acyltransferase acl-1 (acl-1)
4. Transport: PA(18:3(9Z,12Z,15Z)/20:0) [Mitochondrial Outer Membrane] => PA(18:3(9Z,12Z,15Z)/20:0) [Mitochondrial Inner Membrane]
5. PA(18:3(9Z,12Z,15Z)/20:0) + Cytidine triphosphate => CDP-DG(18:3(9Z,12Z,15Z)/20:0) + Pyrophosphate; enzyme: Phosphatidate cytidylyltransferase (cdgs-1); EC 2.7.7.41
6. CDP-DG(18:3(9Z,12Z,15Z)/20:0) + Glycerol 3-phosphate => Cytidine monophosphate + PGP(18:3(9Z,12Z,15Z)/20:0); enzyme: CDP-diacylglycerol--glycerol-3-phosphate 3-phosphatidyltransferase (pgs-1); EC 2.7.8.5
7. Water + PGP(18:3(9Z,12Z,15Z)/20:0) => PG(18:3(9Z,12Z,15Z)/20:0) + Phosphate; enzyme: Uncharacterized protein (F13D11.3)
8. PG(18:3(9Z,12Z,15Z)/20:0) + CDP-DG(20:4(8Z,11Z,14Z,17Z)/20:4(8Z,11Z,14Z,17Z)) => Cytidine monophosphate + CL(18:3(9Z,12Z,15Z)/20:0/20:4(8Z,11Z,14Z,17Z)/20:4(8Z,11Z,14Z,17Z)); enzyme: Probable cardiolipin synthase (CMP-forming) (crls-1)

Linked pathways:
Glycolysis via Dihydroxyacetone phosphate